Anaplerotic Reactions in Actinomyces gerencseriae DSM 6844
Subsystem of EMBL GEMs Actinomyces gerencseriae DSM 6844, a genome-scale metabolic model of Actinomyces gerencseriae DSM 6844. It holds 6 reactions and 5 genes.
The model file names no subsystems; reactions are grouped by the subsystem or pathway that their identifiers have in BiGG, VMH, KEGG or MetaCyc, so a group may be only a fragment of its pathway.

reaction | equation | compartment | EC | gene rule | PMID
ICL: Isocitrate lyase | Isocitrate -> Glyoxylate + Succinate | cytosol | 4.1.3.1 | - | -
ME1: Malic enzyme (NAD) | L-Malate + NAD+ -> CO2 + NADH + Pyruvate | cytosol | 1.1.1.39 | WP_026407654.1 or WP_026408537.1 | -
ME2: Malic enzyme (NADP) | L-Malate + NADP+ -> CO2 + NADPH + Pyruvate | cytosol | 1.1.1.40 | WP_026407654.1 | -
PPA: Inorganic diphosphatase | H2O + Diphosphate -> H+ + 2 Phosphate | cytosol | 3.6.1.1 | WP_026406768.1 or WP_026407473.1 | -
PPA2: Inorganic triphosphatase | H2O + Inorganic triphosphate -> H+ + Phosphate + Diphosphate | cytosol | 3.6.1.25 | WP_026406768.1 | -
PPCK: Phosphoenolpyruvate carboxykinase | ATP + Oxaloacetate -> ADP + CO2 + Phosphoenolpyruvate | cytosol | 4.1.1.49 | WP_026408397.1 | -

Genes: WP_026407654.1, WP_026408537.1, WP_026406768.1, WP_026407473.1, WP_026408397.1